Peptidoglycan biosynthesis in Hoylesella oralis ATCC 33269
Subsystem of 873533.3 (emmamglass/ProbioticsAndWomensHealth), a genome-scale metabolic model of Hoylesella oralis ATCC 33269. It holds 8 reactions and 13 genes.
The model file names no subsystems; reactions are grouped by the subsystem or pathway that their identifiers have in BiGG, VMH, KEGG or MetaCyc, so a group may be only a fragment of its pathway.
Gene identifiers with a prefix, such as peo:AS203_07885, appear to be sequence matches in KEGG and can belong to other species.

1. Undecaprenyl-diphosphate phosphohydrolase, EC 3.6.1.27
   Bactoprenyl diphosphate + H2O -> Undecaprenylphosphate + Phosphate + 2 H+  (cytosol)
   Genes: peo:AS203_07885 or pdt:Prede_2635 or pro:HMPREF0669_00059 or ncu:F0U83_14790 or ccg:CCASEI_03170 or cdp:CD241_2088

2. Udpmurac(Oyl-L-Ala-D-Gamma-Glu-L-Lys-D-Ala-D-Ala):Undecaprenyl-Phosphate Phospho-N-Acetylmuramoyl-Pentapeptide-Transferase, EC 2.7.8.13
   UDPMurAc(oyl-L-Ala-D-gamma-Glu-L-Lys-D-Ala-D-Ala) + Undecaprenylphosphate <-> MurAc(oyl-L-Ala-D-gamma-Glu-L-Lys-D-Ala-D-Ala)-diphospho- undecaprenol + UMP  (cytosol)
   Genes: pdt:Prede_0102

3. Udp-N-Acetylmuramoyl-L-Alanyl-Gamma-D-Glutamyl-Meso-2,6-Diaminopimeloyl-D-Alanyl-D-Alanine:Undecaprenyl-Phosphate Phospho-N-Acetylmuramoyl-Pentapeptide-Transferase, EC 2.7.8.13
   Undecaprenylphosphate + UDP-N-acetylmuramoyl-L-alanyl-D-glutamyl-6-carboxy-L-lysyl-D-alanyl- D-alanine <-> UMP + Undecaprenyl-diphospho-N-acetylmuramoyl-L-alanyl-D-glutamyl-meso-2-6-diaminopimeloyl-D-alanyl-D-alanine  (cytosol)
   Genes: pdt:Prede_0102

4. Udp-N-Acetyl-D-Glucosamine:Undecaprenyl-Diphospho-N-Acetylmuramoyl-L-Alanyl-Gamma-D-Glutamyl-Meso-2,6-Diaminopimeloyl-D-Alanyl-D-Alanine 4-Beta-N-Acetylglucosaminlytransferase, EC 2.4.1.227
   Undecaprenyl-diphospho-N-acetylmuramoyl-L-alanyl-D-glutamyl-meso-2-6-diaminopimeloyl-D-alanyl-D-alanine + UDP-N-acetylglucosamine <-> Undecaprenyl-diphospho-N-acetylmuramoyl--N-acetylglucosamine-L-ala-D-glu-meso-2-6-diaminopimeloyl-D-ala-D-ala + UDP  (cytosol)
   Genes: lxy:O159_16300 or poc:NCTC13071_02628

5. Udp-N-Acetyl-D-Glucosamine:N-Acetyl-Alpha-D-Muramyl(Oyl-L-Ala-Gamma-D-Glu-L-Lys-D-Ala-D-Ala)-Diphosphoundecaprenol 4-Beta-N-Acetylglucosaminlytransferase, EC 2.4.1.227
   MurAc(oyl-L-Ala-D-gamma-Glu-L-Lys-D-Ala-D-Ala)-diphospho- undecaprenol + UDP-N-acetylglucosamine <-> Undecaprenyl-diphospho-N-acetylmuramoyl-(N-acetylglucosamine)-L-alanyl-gamma-D-glutamyl-L-lysyl-D-alanyl-D-alanine + UDP  (cytosol)
   Genes: lxy:O159_16300 or poc:NCTC13071_02628

6. Udp-N-Acetylmuramoyl-L-Alanyl-D-Glutamyl-L-Lysine:Alanyl-D-Alanine Ligase (Adp-Forming), EC 6.3.2.10
   UDP-N-acetylmuramoyl-L-alanyl-D-glutamyl-L-lysine + ATP + Ala-Ala <-> UDP-N-acetylmuramoyl-L-alanyl-D-glutamyl-L-lysyl-D-alanyl-D-alanine + ADP + Phosphate + H+  (cytosol)
   Genes: dsf:UWK_01734 or thu:AC731_011185 or hmo:HM1_1592 or poc:NCTC13071_02556

7. UDP-N-acetylmuramoyl-L-alanyl-D-glutamate:L-lysine ligase, EC 6.3.2.7
   ATP + L-Lysine + UDP-N-acetylmuramoyl-L-alanyl-D-glutamate -> UDP-N-acetylmuramoyl-L-alanyl-gamma-D-glutamyl-L-lysine + ADP + Phosphate + H+  (cytosol)

8. UDP-N-acetylmuramoyl-L-alanyl-D-glutamyl-L-lysine:alanyl-D-alanine, EC 6.3.2.10
   ATP + Ala-Ala + UDP-N-acetylmuramoyl-L-alanyl-gamma-D-glutamyl-L-lysine -> UDPMurAc(oyl-L-Ala-D-gamma-Glu-L-Lys-D-Ala-D-Ala) + ADP + Phosphate + H+  (cytosol)